Aromatic Compound degradation in an organism or community that the file does not name
Subsystem of SRR9219885.asm1 (Gibbons-Lab/2021_microbiome_course_data), a genome-scale metabolic model of an organism or community that the file does not name. It holds 8 reactions and 7 genes.
The model file names no subsystems; reactions are grouped by the subsystem or pathway that their identifiers have in BiGG, VMH, KEGG or MetaCyc, so a group may be only a fragment of its pathway.

- Benzyl alcohol + NAD+ <-> Benzaldehyde + H+ + NADH in the cytosol. Benzyl alcohol dehydrogenase (EC 1.1.1.1, 1.1.1.21, 1.1.1.90), encoded by k141_167_32.
- Benzaldehyde + H2O + NAD+ <-> Benzoate + 2 H+ + NADH in the cytosol. Benzaldehyde dehydrogenase (EC 1.2.1.28, 1.2.1.29), encoded by k141_61_4.
- Fumarate + Toluene <-> Benzylsuccinate in the cytosol. Benzylsuccinate synthase (EC 4.1.99.11), encoded by k141_120_15 and k141_120_16.
- Benzylsuccinate + Succinyl-CoA <-> Benzylsuccinyl-CoA + Succinate in the cytosol. Benzylsuccinate CoA-transferase (EC 2.8.3.15), encoded by k141_154_5.
- Benzylsuccinyl-CoA + FAD <-> FADH2 + E-Phenylitaconyl-CoA in the cytosol. Benzylsuccinyl-CoA dehydrogenase, no gene assigned.
- H2O + E-Phenylitaconyl-CoA <-> (Hydroxymethylphenyl)succinyl-CoA in the cytosol. Phenylitaconyl-CoA hydratase (EC 4.2.1.-), encoded by k141_286_75.
- (Hydroxymethylphenyl)succinyl-CoA + NAD+ <-> H+ + NADH + O-Succinylbenzoyl-CoA in the cytosol. 2-[hydroxy(phenyl)methyl]-succinyl-CoA dehydrogenase, encoded by k141_61_120.
- 4-Hydroxybenzaldehyde + H2O + NAD+ <-> 4-Hydroxybenzoate + 2 H+ + NADH in the cytosol. 4-hydroxybenzaldehyde dehydrogenase (EC 1.2.1.28, 1.2.1.64), encoded by k141_61_4.

Genes: k141_167_32, k141_61_4, k141_154_5, k141_120_15, k141_120_16, k141_61_120, k141_286_75